Tetracycline biosynthesis in Clostridium saccharoperbutylacetonicum N1-4(HMT)
Subsystem of Path2Models BMID000000142077, a genome-scale metabolic model of Clostridium saccharoperbutylacetonicum N1-4(HMT). It holds 1 reaction and 8 genes.
The model assigns no subsystems; reactions are grouped by the KEGG pathway of their KEGG reaction, so a group may be only a fragment of its pathway. Arrows are two-way because the pipeline did not curate directions.

1. Acetyl-CoA:carbon-dioxide ligase (ADP-forming), EC 6.4.1.2
   H(+) + malonyl-CoA(5-) + ADP + phosphate <-> acetyl-CoA(4-) + ATP + bicarbonate  (intracellular)
   Genes: Cspa_c11670 or Cspa_c11690 or Cspa_c11700 or Cspa_c11710 or Cspa_c29300 or Cspa_c29310 or Cspa_c29320 or Cspa_c29330

Genes: Cspa_c11670, Cspa_c11690, Cspa_c11700, Cspa_c11710, Cspa_c29300, Cspa_c29310, Cspa_c29320, Cspa_c29330